Retinol metabolism in Limosilactobacillus reuteri subsp. rodentium
Subsystem of Lactobacillus reuteri 100-23 (Tjmoutinho/Lactobacillus), a genome-scale metabolic model of Limosilactobacillus reuteri subsp. rodentium. It holds 4 reactions and 5 genes.
The model file names no subsystems; reactions are grouped by the subsystem or pathway that their identifiers have in BiGG, VMH, KEGG or MetaCyc, so a group may be only a fragment of its pathway.

reaction | equation | compartment | EC | gene rule | PMID
Palmitoyl-CoA:retinol O-acyltransferase | Palmitoyl-CoA + Retinol <-> CoA + Retinol palmitate | cytosol | 2.3.1.76 | 349123_._13_._peg_._460 | -
Acyl-CoA:retinol O-acyltransferase | Retinol + Acyl-CoA <-> CoA + H+ + Retinyl ester | cytosol | 2.3.1.76 | 349123_._13_._peg_._460 | -
Retinol:NAD+ oxidoreductase | NAD + Retinol <-> NADH + H+ + Retinal | cytosol | 1.1.1.1, 1.1.1.105 | 349123_._13_._peg_._1430 or 349123_._13_._peg_._1468 or 349123_._13_._peg_._1550 or 349123_._13_._peg_._373 | -
Palmitoyl-CoA:retinol O-acyltransferase | Palmitoyl-CoA + 11-cis-Retinol <-> CoA + 11-cis-Retinyl palmitate | cytosol | 2.3.1.76 | 349123_._13_._peg_._460 | -

Genes: 349123_._13_._peg_._460, 349123_._13_._peg_._1430, 349123_._13_._peg_._1468, 349123_._13_._peg_._1550, 349123_._13_._peg_._373